SRR9220403.asm1 (Gibbons-Lab/2021_microbiome_course_data): Pyruvate metabolism
Organism: an organism or community that the file does not name
20 reactions and 41 genes.
The model file names no subsystems; reactions are grouped by the subsystem or pathway that their identifiers have in BiGG, VMH, KEGG or MetaCyc, so a group may be only a fragment of its pathway.

1. AADb
   Acetate + ATP <-> Acetyl-adenylate + Diphosphate  (cytosol)
   Genes: k141_85_135

2. AADa
   Acetyl-adenylate + Coenzyme A <-> Acetyl-CoA + AMP  (cytosol)
   Genes: k141_85_135

3. Acetaldehyde dehydrogenase (acetylating), EC 1.2.1.10
   Acetaldehyde + Coenzyme A + Nicotinamide adenine dinucleotide <-> Acetyl-CoA + H+ + Nicotinamide adenine dinucleotide - reduced  (cytosol)
   Genes: k141_390_23 or k141_435_48 or k141_720_10 or k141_826_43

4. Phosphotransacetylase, EC 2.3.1.8
   Acetyl-CoA + Phosphate <-> Acetyl phosphate + Coenzyme A  (cytosol)
   Genes: k141_200_65 or k141_369_110 or k141_826_46

5. Acetate kinase, EC 2.7.2.1, 2.7.2.15
   Acetate + ATP <-> Acetyl phosphate + ADP  (cytosol)
   Genes: k141_369_109 or k141_667_77 or k141_680_20

6. Succinyl-CoA:acetate CoA transferase, EC 2.8.3.18
   Acetate + Succinyl-CoA <-> Acetyl-CoA + Succinate  (cytosol)
   Genes: k141_362_4

7. 2-alpha-Hydroxyethylthiamine diphosphate lipoamide
   Hydroxy ethyl Thiamin diphosphate + Lipoamide <-> S-Acetyldihydrolipoamide + Thiamine diphosphate  (cytosol)
   Genes: k141_750_23

8. Acetyl-CoA synthetase, EC 6.2.1.1
   Acetate + ATP + Coenzyme A -> Acetyl-CoA + AMP + Diphosphate  (cytosol)
   Genes: k141_85_135

9. Alcohol dehydrogenase (L-lactaldehyde), EC 1.1.1.21, 1.1.1.6, 1.1.1.78
   L-Lactaldehyde + Nicotinamide adenine dinucleotide <-> H+ + Methylglyoxal + Nicotinamide adenine dinucleotide - reduced  (cytosol)
   Genes: k141_720_15 or k141_8_28

10. Aldose reductase (acetol)
   Acetol cytosol + H+ + Nicotinamide adenine dinucleotide phosphate - reduced -> (S)-Propane-1,2-diol + Nicotinamide adenine dinucleotide phosphate  (cytosol)
   Genes: k141_390_24 or k141_435_48

11. (S)-Malate:(acceptor) oxidoreductase, EC 1.1.5.4
   Flavin adenine dinucleotide oxidized + L-Malate -> Flavin adenine dinucleotide reduced + Oxaloacetate  (cytosol)
   Genes: k141_369_20

12. Oxaloacetate decarboxylase, EC 1.1.1.38, 1.1.1.40, 4.1.1.3
   H+ + Oxaloacetate -> CO2 + Pyruvate  (cytosol)
   Genes: k141_200_65 or k141_667_76

13. D-lactate dehydrogenase, EC 1.1.1.28
   D-Lactate + Nicotinamide adenine dinucleotide <-> H+ + Nicotinamide adenine dinucleotide - reduced + Pyruvate  (cytosol)
   Genes: k141_103_10 or k141_175_18 or k141_702_4

14. Pyruvate formate lyase, EC 2.3.1.54
   Coenzyme A + Pyruvate -> Acetyl-CoA + Formate  (cytosol)
   Genes: k141_18_56 or k141_858_60 or k141_89_6 or (k141_18_56 and k141_18_57) or (k141_18_56 and k141_604_55) or (k141_604_55 and k141_604_56) or (k141_680_19 and k141_89_7) or (k141_858_60 and k141_89_7) or (k141_89_6 and k141_89_7) or (k141_858_60 and k141_89_6 and k141_89_7)

15. Pyruvate flavodoxin oxidoreductase, EC 1.2.7.-, 1.2.7.1
   Coenzyme A + Flavodoxin (oxidized) - obsolete + H+ + Pyruvate -> Acetyl-CoA + CO2 + Flavodoxin (reduced) - obsolete  (cytosol)
   Genes: (k141_362_30 and k141_702_7) or (k141_36_12 and k141_702_7)

16. D-Lactaldehyde NAD+ oxidoreductase (glutathione-formylating)
   Reduced glutathione + D-Lactaldehyde + Nicotinamide adenine dinucleotide <-> H+ + (R)-S-Lactoylglutathione + Nicotinamide adenine dinucleotide - reduced  (cytosol)
   Genes: k141_720_15

17. L LACD
   2 Ferricytochrome c C42H52FeN8O6S2 + L-Lactate -> 2 Ferrocytochrome c C42H53FeN8O6S2 + Pyruvate  (cytosol)
   Genes: k141_875_58

18. Sodium transport out via ABC system, EC 3.6.3.15, 3.6.3.7
   ATP [cytosol] + H2O [cytosol] + Sodium [cytosol] -> ADP [cytosol] + H+ [cytosol] + Sodium [extracellular space] + Phosphate [cytosol]
   Genes: k141_557_152

19. Alcohol dehydrogenase  reverse rxn  acetaldehyde   ethanol, EC 1.1.1.1, 1.1.1.71
   Acetaldehyde + H+ + Nicotinamide adenine dinucleotide - reduced <-> Ethanol + Nicotinamide adenine dinucleotide  (cytosol)
   Genes: k141_266_22 or k141_413_22 or k141_42_11 or k141_676_12 or k141_720_15 or k141_770_10 or k141_858_24

20. Alcohol dehydrogenase (ethanol), EC 1.1.1.1, 1.1.1.71
   Ethanol + Nicotinamide adenine dinucleotide <-> Acetaldehyde + H+ + Nicotinamide adenine dinucleotide - reduced  (cytosol)
   Genes: k141_42_11 or k141_435_48 or k141_720_15 or k141_770_10 or k141_826_41

Genes: k141_85_135, k141_390_23, k141_435_48, k141_720_10, k141_826_43, k141_369_109, k141_667_77, k141_680_20, k141_750_23, k141_720_15, k141_8_28, k141_266_22, k141_413_22, k141_42_11, k141_676_12, k141_770_10, k141_858_24, k141_826_41, k141_390_24, k141_369_20, k141_103_10, k141_175_18, k141_702_4, k141_875_58, k141_557_152, k141_200_65, k141_667_76, k141_18_56, k141_858_60, k141_89_6, k141_18_57, k141_604_55, k141_604_56, k141_680_19, k141_89_7, k141_362_30, k141_702_7, k141_36_12, k141_369_110, k141_826_46, k141_362_4